Gut microbiome atlas model msp_0886: Lipopolysaccharide biosynthesis
Organism: [Firmicutes] bacterium CAG:449 (metagenomic species pangenome msp_0886)
4 reactions.
The model file names no subsystems; reactions are grouped by the subsystem or pathway that their identifiers have in BiGG, VMH, KEGG or MetaCyc, so a group may be only a fragment of its pathway.

1. UDP-2,3-bis(3-hydroxytetradecanoyl)glucosamine diphosphatase, EC 3.6.1.-
   H2O + UDP-2,3-bis(3-hydroxytetradecanoyl)glucosamine → UMP + Lipid X  (cytosol)

2. UDP-2,3-bis(3-hydroxytetradecanoyl)-beta-D-glucosamine:2,3-bis-(3-, EC 2.4.1.182
   UDP-2,3-bis(3-hydroxytetradecanoyl)glucosamine + Lipid X ⇌ UDP + Lipid A disaccharide  (cytosol)

3. UDP-3-O-acetylglucosamine deacetylase, EC 3.5.1.-
   H2O + UDP-3-O-(beta-hydroxymyristoyl)-N-acetylglucosamine → Acetate + UDP-3-O-(beta-hydroxymyristoyl)-D-glucosamine  (cytosol)

4. sedoheptulose 7-phosphate isomerase, EC 5.-.-.-
   Sedoheptulose7-phosphate ⇌ D-Glycero-D-manno-heptose7-phosphate  (cytosol)